One subsystem of filtered-Reactions.tbl (DriesClose/Validation-PaRMMoSaHN), a genome-scale metabolic model of an organism or community that the file does not name: 4 reactions and 5 genes.

1. Maltose alpha-D-glucosylmutase, EC 5.4.99.16
   Maltose <=> TRHL  (cytosol)
   Genes: MAHDIM_08105 or MAHDIM_09450 or MAHDIM_09455 or MAHDIM_09465

2. Maltose alpha-D-glucosylmutase, EC 5.4.99.16
   beta-Maltose <=> TRHL  (cytosol)
   Genes: MAHDIM_08105 or MAHDIM_09450 or MAHDIM_09455 or MAHDIM_09465

3. 1,4-alpha-glucan branching enzyme (glycogen -> bglycogen), EC 2.4.1.18
   branching glycogen => Glycogen  (cytosol)
   Genes: MAHDIM_01040

4. 1,4-alpha-glucan branching enzyme, EC 2.4.1.18
   Amylose <=> Glycogen  (cytosol)
   Genes: MAHDIM_01040

Genes: MAHDIM_08105, MAHDIM_09450, MAHDIM_09455, MAHDIM_09465, MAHDIM_01040

Subsystem: glycogen biosynthesis III (from alpha-maltose 1-phosphate)